# Cardiolipin Biosynthesis CL(18:2(9Z,12Z)/14:0/20:3(11Z,14Z,17Z)/22:6(4Z,7Z,10Z,13Z,16Z,19Z)) (PW299991)

Organism: Mus musculus
Category: Metabolic
Propagated by homology from PW218444

## Description
Cardiolipin (CL) is an important component of the inner mitochondrial membrane where it constitutes about 20% of the total lipid composition. It is essential for the optimal function of numerous enzymes that are involved in mitochondrial energy metabolism (Wikipedia). Cardiolipin biosynthesis occurs mainly in the mitochondria, but there also exists an alternative synthesis route for CDP-diacylglycerol that takes place in the endoplasmic reticulum. This second route may supplement this pathway. All membrane-localized enzymes are coloured dark green in the image. First, dihydroxyacetone phosphate (or glycerone phosphate) from glycolysis is used by the cytosolic enzyme glycerol-3-phosphate dehydrogenase [NAD(+)] to synthesize sn-glycerol 3-phosphate. Second, the mitochondrial outer membrane enzyme glycerol-3-phosphate acyltransferase esterifies an acyl-group to the sn-1 position of sn-glycerol 3-phosphate to form 1-acyl-sn-glycerol 3-phosphate (lysophosphatidic acid or LPA). Third, the enzyme 1-acyl-sn-glycerol-3-phosphate acyltransferase converts LPA into phosphatidic acid (PA or 1,2-diacyl-sn-glycerol 3-phosphate) by esterifying an acyl-group to the sn-2 position of the glycerol backbone. PA is then transferred to the inner mitochondrial membrane to continue cardiolipin synthesis. Fourth, magnesium-dependent phosphatidate cytidylyltransferase catalyzes the conversion of PA into CDP-diacylglycerol. Fifth, CDP-diacylglycerol--glycerol-3-phosphate 3-phosphatidyltransferase synthesizes phosphatidylglycerophosphate (PGP). Sixth, phosphatidylglycerophosphatase and protein-tyrosine phosphatase dephosphorylates PGP to form phosphatidylglycerol (PG). Last, cardiolipin synthase catalyzes the synthesis of cardiolipin by transferring a phosphatidyl group from a second CDP-diacylglycerol to PG. It requires a divalent metal cation cofactor.

## Reactions among these elements
1. Dihydroxyacetone phosphate + NADH => Glycerol 3-phosphate + NAD; enzyme: Glycerol-3-phosphate dehydrogenase [NAD(+)], cytoplasmic (Gpd1)
2. Linoleoyl-CoA + Glycerol 3-phosphate => Coenzyme A + LysoPA(18:2(9Z,12Z)/0:0); enzyme: Glycerol-3-phosphate acyltransferase (Gpam), glycerol-3-phosphate acyltransferase

## Proteins
Glycerol-3-phosphate dehydrogenase [NAD(+)], cytoplasmic (Gpd1, P13707); Glycerol-3-phosphate dehydrogenase [NAD(+)], cytoplasmic (Gpd1, Q5DTS5); 1-Acyl-sn-glycerol-3-phosphate acyltransferase epsilon (Agpat5, Q9D1E8); 1-acyl-sn-glycerol-3-phosphate acyltransferase epsilon (Agpat5, Q8CGN6); Phosphatidate cytidylyltransferase 2 (Cds2, Q99L43); Phosphatidate cytidylyltransferase 2 (Cds2, Q6NSU1); CDP-diacylglycerol--glycerol-3-phosphate 3-phosphatidyltransferase, mitochondrial (Pgs1, Q8BHF7); CDP-diacylglycerol--glycerol-3-phosphate 3-phosphatidyltransferase, mitochondrial (Pgs1, Q8R4R7); Phosphatidylglycerophosphatase and protein-tyrosine phosphatase 1 (Ptpmt1, Q66GT5); Phosphatidylglycerophosphatase and protein-tyrosine phosphatase 1 (Ptpmt1, Q9D622); Glycerol-3-phosphate acyltransferase; Cardiolipin synthase

## Genes in the diagram
Gpam, Crls1

## Metabolites
Coenzyme A; Cytidine monophosphate; Cytidine triphosphate; Dihydroxyacetone phosphate; Glycerol 3-phosphate; Hydrogen Ion; Linoleoyl-CoA; LysoPA(18:2(9Z,12Z)/0:0); NAD; NADH; PA(18:2(9Z,12Z)/14:0); PG(16:0/16:0); Phosphate; Pyrophosphate; Tetradecanoyl-CoA ; Water